Brevundimonas-naejangsanensis (paromita98/RECONSTRUCTION-OF-GENOME-SCALE-METABOLIC-MODEL): platensimycin biosynthesis
Organism: Brevundimonas naejangsanensis
62 reactions and 7 genes.

1. ATP:L-aspartate 4-phosphotransferase, EC 2.7.2.4
   ATP + L-Aspartate <=> ADP + 4-Phospho-L-aspartate  (cytosol)
   Genes: NZ_CP032707_1_1371172_1372407

2. L-Aspartate-4-semialdehyde:NADP+ oxidoreductase (phosphorylating), EC 1.2.1.11
   Phosphate + NADP + L-Aspartate4-semialdehyde <=> H+ + NADPH + 4-Phospho-L-aspartate  (cytosol)
   Genes: NZ_CP032707_1_1043961_1042936

3. Succinyl-CoA:acetyl-CoA C-acyltransferase, EC 2.3.1.9, 2.3.1.16
   CoA + 3-Oxoadipyl-CoA => Acetyl-CoA + Succinyl-CoA  (cytosol)
   Genes: NZ_CP032707_1_1318063_1319265 or NZ_CP032707_1_649730_648540

4. acetyl-CoA:propanoyl-CoA 2-C-acetyltransferase, EC 2.3.1.9, 2.3.1.16
   Acetyl-CoA + Propionyl-CoA <=> CoA + 2-Methylacetoacetyl-CoA  (cytosol)
   Genes: NZ_CP032707_1_1318063_1319265 or NZ_CP032707_1_649730_648540

5. butanoyl-CoA:acetyl-CoA C-butanoyltransferase, EC 2.3.1.9, 2.3.1.16
   Acetyl-CoA + Butyryl-CoA <=> CoA + 3-Oxohexanoyl-CoA  (cytosol)
   Genes: NZ_CP032707_1_1318063_1319265 or NZ_CP032707_1_649730_648540

6. (S)-Hydroxyhexanoyl-CoA:NAD+ oxidoreductase, EC 1.1.1.35
   NAD + (S)-Hydroxyhexanoyl-CoA <=> H+ + NADH + 3-Oxohexanoyl-CoA  (cytosol)
   Genes: NZ_CP032707_1_191874_189739 or NZ_CP032707_1_851666_853837

7. Octanoyl-CoA:acetyl-CoA C-acyltransferase, EC 2.3.1.9, 2.3.1.16
   Acetyl-CoA + Octanoyl-CoA <=> CoA + 3-Oxodecanoyl-CoA  (cytosol)
   Genes: NZ_CP032707_1_1318063_1319265 or NZ_CP032707_1_649730_648540

8. (S)-Hydroxydecanoyl-CoA:NAD+ oxidoreductase, EC 1.1.1.35
   NAD + (S)-Hydroxydecanoyl-CoA <=> H+ + NADH + 3-Oxodecanoyl-CoA  (cytosol)
   Genes: NZ_CP032707_1_191874_189739 or NZ_CP032707_1_851666_853837

9. myristoyl-CoA:acetylCoA C-myristoyltransferase, EC 2.3.1.9, 2.3.1.16
   Acetyl-CoA + Myristoyl-CoA <=> CoA + 3-Oxopalmitoyl-CoA  (cytosol)
   Genes: NZ_CP032707_1_1318063_1319265 or NZ_CP032707_1_649730_648540

10. (S)-3-Hydroxyhexadecanoyl-CoA:NAD+ oxidoreductase, EC 1.1.1.35
   NAD + (S)-3-Hydroxyhexadecanoyl-CoA <=> H+ + NADH + 3-Oxopalmitoyl-CoA  (cytosol)
   Genes: NZ_CP032707_1_191874_189739 or NZ_CP032707_1_851666_853837

11. Decanoyl-CoA:acetyl-CoA C-acyltransferase, EC 2.3.1.9, 2.3.1.16
   Acetyl-CoA + Decanoyl-CoA <=> CoA + 3-Oxododecanoyl-CoA  (cytosol)
   Genes: NZ_CP032707_1_1318063_1319265 or NZ_CP032707_1_649730_648540

12. (S)-3-Hydroxydodecanoyl-CoA:NAD+ oxidoreductase, EC 1.1.1.35
   NAD + (S)-3-Hydroxydodecanoyl-CoA <=> H+ + NADH + 3-Oxododecanoyl-CoA  (cytosol)
   Genes: NZ_CP032707_1_191874_189739 or NZ_CP032707_1_851666_853837

13. Hexanoyl-CoA:acetyl-CoA C-acyltransferase, EC 2.3.1.9, 2.3.1.16
   Acetyl-CoA + Hexanoyl-CoA <=> CoA + 3-Oxooctanoyl-CoA  (cytosol)
   Genes: NZ_CP032707_1_1318063_1319265 or NZ_CP032707_1_649730_648540

14. (S)-Hydroxyoctanoyl-CoA:NAD+ oxidoreductase, EC 1.1.1.35
   NAD + (S)-Hydroxyoctanoyl-CoA <=> H+ + NADH + 3-Oxooctanoyl-CoA  (cytosol)
   Genes: NZ_CP032707_1_191874_189739 or NZ_CP032707_1_851666_853837

15. rxn03796, EC 2.3.1.9, 2.3.1.16
   CoA + Benzoyl acetyl-CoA <=> H+ + Acetyl-CoA + Benzoyl-CoA  (cytosol)
   Genes: NZ_CP032707_1_1318063_1319265 or NZ_CP032707_1_649730_648540

16. Acyl-CoA:acetyl-CoA C-acyltransferase, EC 2.3.1.9, 2.3.1.16
   Acetyl-CoA + Acyl-CoA <=> CoA + 3-Oxoacyl-CoA  (cytosol)
   Genes: NZ_CP032707_1_1318063_1319265 or NZ_CP032707_1_649730_648540

17. (3S)-3-Hydroxyacyl-CoA:NAD+ oxidoreductase, EC 1.1.1.35
   NAD + (S)-3-Hydroxyacyl-CoA <=> H+ + NADH + 3-Oxoacyl-CoA  (cytosol)
   Genes: NZ_CP032707_1_191874_189739 or NZ_CP032707_1_851666_853837

18. Lauroyl-CoA:acetyl-CoA C-acyltransferase, EC 2.3.1.9, 2.3.1.16
   Acetyl-CoA + Lauroyl-CoA <=> CoA + 3-Oxotetradecanoyl-CoA  (cytosol)
   Genes: NZ_CP032707_1_1318063_1319265 or NZ_CP032707_1_649730_648540

19. (S)-3-Hydroxytetradecanoyl-CoA:NAD+ oxidoreductase, EC 1.1.1.35
   H+ + NADH + 3-Oxotetradecanoyl-CoA => NAD + (S)-3-Hydroxytetradecanoyl-CoA  (cytosol)
   Genes: NZ_CP032707_1_191874_189739 or NZ_CP032707_1_851666_853837

20. (S)-3-Hydroxytetradecanoyl-CoA hydro-lyase, EC 4.2.1.17
   (S)-3-Hydroxytetradecanoyl-CoA <=> H2O + (2E)-Tetradecenoyl-CoA  (cytosol)
   Genes: NZ_CP032707_1_191874_189739 or NZ_CP032707_1_851666_853837

21. rxn07681, EC 2.3.1.9, 2.3.1.16
   Acetyl-CoA + OPC6-CoA <=> CoA + 3-Oxo-OPC8-CoA  (cytosol)
   Genes: NZ_CP032707_1_1318063_1319265 or NZ_CP032707_1_649730_648540

22. rxn07680, EC 1.1.1.35
   NAD + 3-Hydroxy-OPC8-CoA <=> H+ + NADH + 3-Oxo-OPC8-CoA  (cytosol)
   Genes: NZ_CP032707_1_191874_189739 or NZ_CP032707_1_851666_853837

23. rxn07685, EC 2.3.1.9, 2.3.1.16
   Acetyl-CoA + OPC4-CoA <=> CoA + 3-Oxo-OPC6-CoA  (cytosol)
   Genes: NZ_CP032707_1_1318063_1319265 or NZ_CP032707_1_649730_648540

24. rxn07684, EC 1.1.1.35
   NAD + 3-Hydroxy-OPC6-CoA <=> H+ + NADH + 3-Oxo-OPC6-CoA  (cytosol)
   Genes: NZ_CP032707_1_191874_189739 or NZ_CP032707_1_851666_853837

25. rxn07689, EC 2.3.1.9, 2.3.1.16
   Acetyl-CoA + (+)-7-Isojasmonic acid CoA <=> CoA + 3-Oxo-OPC4-CoA  (cytosol)
   Genes: NZ_CP032707_1_1318063_1319265 or NZ_CP032707_1_649730_648540

26. rxn07688, EC 1.1.1.35
   NAD + 3-Hydroxy-OPC4-CoA <=> H+ + NADH + 3-Oxo-OPC4-CoA  (cytosol)
   Genes: NZ_CP032707_1_191874_189739 or NZ_CP032707_1_851666_853837

27. rxn07727, EC 2.3.1.9, 2.3.1.16
   Acetyl-CoA + (4Z,7Z,10Z,13Z,16Z,19Z)-Docosahexaenoyl-CoA <=> CoA + (6Z,9Z,12Z,15Z,18Z,21Z)-3-Oxotetracosahexa-6,9,12,15,18,21-enoyl-CoA  (cytosol)
   Genes: NZ_CP032707_1_1318063_1319265 or NZ_CP032707_1_649730_648540

28. rxn07743, EC 2.3.1.9, 2.3.1.16
   Acetyl-CoA + (4Z,7Z,10Z,13Z,16Z)-Docosapentaenoyl-CoA <=> CoA + (6Z,9Z,12Z,15Z,18Z)-3-Oxotetracosapenta-6,9,12,15,18-enoyl-CoA  (cytosol)
   Genes: NZ_CP032707_1_1318063_1319265 or NZ_CP032707_1_649730_648540

29. 7-methyl-3-oxo-6-octenoyl-CoA:acetyl-CoA C-acyltransferase, EC 2.3.1.9, 2.3.1.16
   CoA + 7-Methyl-3-oxo-6-octenoyl-CoA <=> Acetyl-CoA + 5-Methylhex-4-enoyl-CoA  (cytosol)
   Genes: NZ_CP032707_1_1318063_1319265 or NZ_CP032707_1_649730_648540

30. 3-methylcrotonyl-CoA:acetyl-CoA C-acyltransferase, EC 2.3.1.9, 2.3.1.16
   CoA + 5-Methyl-3-oxo-4-hexenoyl-CoA <=> H+ + Acetyl-CoA + Dimethylacryloyl-CoA  (cytosol)
   Genes: NZ_CP032707_1_1318063_1319265 or NZ_CP032707_1_649730_648540

31. 3-Hydroxyisopentyl-CoA hydro-lyase, EC 4.2.1.17
   3-Hydroxyisovaleryl-CoA <=> H2O + H+ + Dimethylacryloyl-CoA  (cytosol)
   Genes: NZ_CP032707_1_191874_189739 or NZ_CP032707_1_851666_853837

32. (S)-3-Hydroxybutanoyl-CoA:NAD+ oxidoreductase, EC 1.1.1.35
   NAD + (S)-3-Hydroxybutyryl-CoA <=> H+ + NADH + Acetoacetyl-CoA  (cytosol)
   Genes: NZ_CP032707_1_191874_189739 or NZ_CP032707_1_851666_853837

33. 3-Hydroxypropionyl-CoA hydro-lyase, EC 4.2.1.17
   3-Hydroxypropanoyl-CoA <=> H2O + Acrylyl-CoA  (cytosol)
   Genes: NZ_CP032707_1_191874_189739 or NZ_CP032707_1_851666_853837

34. (S)-3-Hydroxydodecanoyl-CoA hydro-lyase, EC 4.2.1.17
   (S)-3-Hydroxydodecanoyl-CoA <=> H2O + (2E)-Dodecenoyl-CoA  (cytosol)
   Genes: NZ_CP032707_1_191874_189739 or NZ_CP032707_1_851666_853837

35. (2S,3S)-3-Hydroxy-2-methylbutanoyl-CoA hydro-liase, EC 4.2.1.17
   2-methyl-3-hydroxy-butyryl-CoA <=> H2O + Tiglyl-CoA  (cytosol)
   Genes: NZ_CP032707_1_191874_189739 or NZ_CP032707_1_851666_853837

36. Enoyl-CoA-hydratase-1, EC 4.2.1.17
   H2O + H+ + Tiglyl-CoA <=> 3-Hydroxy-2-methyl-butyryl-CoA  (cytosol)
   Genes: NZ_CP032707_1_191874_189739 or NZ_CP032707_1_851666_853837

37. (S)-3-Hydroxyisobutyryl-CoA hydro-lyase, EC 4.2.1.17
   H2O + Methacrylyl-CoA <=> (S)-3-Hydroxyisobutyryl-CoA  (cytosol)
   Genes: NZ_CP032707_1_191874_189739 or NZ_CP032707_1_851666_853837

38. (S)-3-Hydroxyhexadecanoyl-CoA hydro-lyase, EC 4.2.1.17
   (S)-3-Hydroxyhexadecanoyl-CoA <=> H2O + (2E)-Hexadecenoyl-CoA  (cytosol)
   Genes: NZ_CP032707_1_191874_189739 or NZ_CP032707_1_851666_853837

39. (S)-Hydroxydecanoyl-CoA hydro-lyase, EC 4.2.1.17
   (S)-Hydroxydecanoyl-CoA <=> H2O + (2E)-Decenoyl-CoA  (cytosol)
   Genes: NZ_CP032707_1_191874_189739 or NZ_CP032707_1_851666_853837

40. (S)-Hydroxyoctanoyl-CoA hydro-lyase, EC 4.2.1.17
   (S)-Hydroxyoctanoyl-CoA <=> H2O + (2E)-Octenoyl-CoA  (cytosol)
   Genes: NZ_CP032707_1_191874_189739 or NZ_CP032707_1_851666_853837

41. (S)-Hydroxyhexanoyl-CoA hydro-lyase, EC 4.2.1.17
   (S)-Hydroxyhexanoyl-CoA <=> H2O + (2E)-Hexenoyl-CoA  (cytosol)
   Genes: NZ_CP032707_1_191874_189739 or NZ_CP032707_1_851666_853837

42. 3alpha,7alpha,24-trihydroxy-5beta-cholestanoyl-CoA:NAD+ oxidoreductase, EC 1.1.1.35
   NAD + 3alpha,7alpha,24-Trihydroxy-5beta-cholestanoyl-CoA <=> H+ + NADH + 3alpha,7alpha-Dihydroxy-5beta-24-oxocholestanoyl-CoA  (cytosol)
   Genes: NZ_CP032707_1_191874_189739 or NZ_CP032707_1_851666_853837

43. acetyl-CoA C-acyltransferase, putative / 3-ketoacyl-CoA thiolase, putative, EC 2.3.1.9, 2.3.1.16
   CoA + 3alpha,7alpha-Dihydroxy-5beta-24-oxocholestanoyl-CoA => Propionyl-CoA + Chenodeoxyglycocholoyl-CoA  (cytosol)
   Genes: NZ_CP032707_1_1318063_1319265 or NZ_CP032707_1_649730_648540

44. 3alpha,7alpha,12alpha,24-tetrahydroxy-5beta-cholestanoyl-CoA:NAD+ oxidoreductase, EC 1.1.1.35
   NAD + 3alpha,7alpha,12alpha,24-Tetrahydroxy-5beta-cholestanoyl-CoA <=> H+ + NADH + 3alpha,7alpha,12alpha-Trihydroxy-5beta-24-oxocholestanoyl-CoA  (cytosol)
   Genes: NZ_CP032707_1_191874_189739 or NZ_CP032707_1_851666_853837

45. 3alpha,7alpha,12alpha,24-tetrahydroxy-5beta-cholestanoyl-CoA:NAD+ oxidoreductase, EC 1.1.1.35
   NAD + (24R,25R)-3alpha,7alpha,12alpha,24-Tetrahydroxy-5beta-cholestan-26- oyl-CoA <=> H+ + NADH + 3alpha,7alpha,12alpha-Trihydroxy-5beta-24-oxocholestanoyl-CoA  (cytosol)
   Genes: NZ_CP032707_1_191874_189739 or NZ_CP032707_1_851666_853837

46. (3S)-3-Hydroxyacyl-CoA:NAD+ oxidoreductase, EC 1.1.1.35
   NAD + (Hydroxymethylphenyl)succinyl-CoA <=> H+ + NADH + Benzoylsuccinyl-CoA  (cytosol)
   Genes: NZ_CP032707_1_191874_189739 or NZ_CP032707_1_851666_853837

47. cis-2-Methyl-5-isopropylhexa-2,5-dienoyl-CoA hydro-lyase, EC 4.2.1.17
   H2O + cis-2-Methyl-5-isopropylhexa-2,5-dienoyl-CoA <=> 3-Hydroxy-2,6-dimethyl-5-methylene-heptanoyl-CoA  (cytosol)
   Genes: NZ_CP032707_1_191874_189739 or NZ_CP032707_1_851666_853837

48. trans-2-Methyl-5-isopropylhexa-2,5-dienoyl-CoA hydro-lyase, EC 4.2.1.17
   H2O + trans-2-Methyl-5-isopropylhexa-2,5-dienoyl-CoA <=> 3-Hydroxy-2,6-dimethyl-5-methylene-heptanoyl-CoA  (cytosol)
   Genes: NZ_CP032707_1_191874_189739 or NZ_CP032707_1_851666_853837

49. (S)-3-hydroxyacyl-CoA:NAD+ oxidoreductase, EC 1.1.1.35
   H+ + NADH + 3-Oxoadipyl-CoA => NAD + (3S)-3-Hydroxyadipyl-CoA  (cytosol)
   Genes: NZ_CP032707_1_191874_189739 or NZ_CP032707_1_851666_853837

50. (3S)-3-hydroxyacyl-CoA hydro-lyase, EC 4.2.1.17
   H2O + 5-Carboxy-2-pentenoyl-CoA <=> H+ + (3S)-3-Hydroxyadipyl-CoA  (cytosol)
   Genes: NZ_CP032707_1_191874_189739 or NZ_CP032707_1_851666_853837

51. (3S)-3-Hydroxyacyl-CoA hydro-lyase, EC 4.2.1.17
   (S)-3-Hydroxyacyl-CoA <=> H2O + trans-2-Enoyl-CoA  (cytosol)
   Genes: NZ_CP032707_1_191874_189739 or NZ_CP032707_1_851666_853837

52. (3R)-3-Hydroxyacyl-CoA hydro-lyase, EC 4.2.1.17
   (R)-3-Hydroxyacyl-CoA <=> H2O + cis-2,3-Dehydroacyl-CoA  (cytosol)
   Genes: NZ_CP032707_1_191874_189739 or NZ_CP032707_1_851666_853837

53. rxn07679, EC 4.2.1.17
   3-Hydroxy-OPC8-CoA <=> H2O + trans-2-Enoyl-OPC8-CoA  (cytosol)
   Genes: NZ_CP032707_1_191874_189739 or NZ_CP032707_1_851666_853837

54. rxn07683, EC 4.2.1.17
   3-Hydroxy-OPC6-CoA <=> H2O + trans-2-Enoyl-OPC6-CoA  (cytosol)
   Genes: NZ_CP032707_1_191874_189739 or NZ_CP032707_1_851666_853837

55. rxn07687, EC 4.2.1.17
   3-Hydroxy-OPC4-CoA <=> H2O + trans-2-Enoyl-OPC4-CoA  (cytosol)
   Genes: NZ_CP032707_1_191874_189739 or NZ_CP032707_1_851666_853837

56. 3-hydroxy-5-methylhex-4-enoyl-CoA hydro-lyase, EC 4.2.1.17
   H2O + (2E)-5-Methylhexa-2,4-dienoyl-CoA <=> 3-Hydroxy-5-methylhex-4-enoyl-CoA  (cytosol)
   Genes: NZ_CP032707_1_191874_189739 or NZ_CP032707_1_851666_853837

57. 3-hydroxy-5-methylhex-4-enoyl-CoA:NAD+ oxidoreductase, EC 1.1.1.35
   NAD + 3-Hydroxy-5-methylhex-4-enoyl-CoA <=> H+ + NADH + 5-Methyl-3-oxo-4-hexenoyl-CoA  (cytosol)
   Genes: NZ_CP032707_1_191874_189739 or NZ_CP032707_1_851666_853837

58. 3-hydroxyacyl-CoA dehydratase (3-hydroxyoctadecanoyl-CoA), EC 4.2.1.17
   (S)-3-Hydroxyoctadecanoyl-CoA <=> H2O + (2E)-Octadecenoyl-CoA  (cytosol)
   Genes: NZ_CP032707_1_191874_189739 or NZ_CP032707_1_851666_853837

59. 3-hydroxyacyl-CoA dehydrogenase (3-oxooctadecanoyl-CoA), EC 1.1.1.35
   NAD + (S)-3-Hydroxyoctadecanoyl-CoA => H+ + NADH + 3-Oxostearoyl-CoA  (cytosol)
   Genes: NZ_CP032707_1_191874_189739 or NZ_CP032707_1_851666_853837

60. 3-ketoacyl-CoA thiolase, EC 2.3.1.9, 2.3.1.16
   CoA + 3-Oxostearoyl-CoA => H+ + Acetyl-CoA + Palmitoyl-CoA  (cytosol)
   Genes: NZ_CP032707_1_1318063_1319265 or NZ_CP032707_1_649730_648540

61. Enoyl-CoA hydratase, EC 4.2.1.17
   H2O + H+ + Methacrylyl-CoA <=> 3-Hydroxyisobutyryl-CoA  (cytosol)
   Genes: NZ_CP032707_1_191874_189739 or NZ_CP032707_1_851666_853837

62. 3-Hydroxy-2-methylpropanoate:NAD+ oxidoreductase, EC 1.1.1.35
   NAD + (2R)-3-hydroxy-2-methylpropanoate <=> H+ + NADH + (2S)-2-methyl-3-oxopropanoate  (cytosol)
   Genes: NZ_CP032707_1_191874_189739 or NZ_CP032707_1_851666_853837 or NZ_CP032707_1_2807763_2806885